One subsystem of Path2Models BMID000000142640, a genome-scale metabolic model of Helicobacter pylori (strain 908): 19 reactions and 12 genes.
The model assigns no subsystems; reactions are grouped by the KEGG pathway of their KEGG reaction, so a group may be only a fragment of its pathway. Arrows are two-way because the pipeline did not curate directions.

1. CDP-diacylglycerol:L-serine 3-phosphatidyltransferase, EC 2.7.8.8
   H(+) + CMP + 3-sn-phosphatidyl-L-serine <=> a CDP-diacylglycerol + L-serine  (intracellular)
   Genes: hp908_0393

2. CTP:phosphatidate cytidyltransferase, EC 2.7.7.41
   H(+) + diphosphate(3-) + a CDP-diacylglycerol <=> H(+) + a 1,2-diacylglycerol-3-phosphate + CTP(3-)  (intracellular)
   Genes: hp908_0226

3. acyl-CoA:1-acyl-sn-glycerol-3-phosphate 2-O-acyltransferase, EC 2.3.1.51
   a 1,2-diacylglycerol-3-phosphate + CoA <=> 1-acyl-sn-glycerol 3-phosphate + acyl-CoA  (intracellular)
   Genes: hp908_1351

4. acyl-CoA:sn-glycerol-3-phosphate 1-O-acyltransferase, EC 2.3.1.15
   CoA + 1-acyl-sn-glycerol 3-phosphate <=> acyl-CoA + sn-glycerol 3-phosphate(2-)  (intracellular)
   Genes: hp908_0210 or hp908_1495

5. sn-Glycerol-3-phosphate:NAD+ 2-oxidoreductase, EC 1.1.1.261, 1.1.1.8, 1.1.1.94
   H(+) + NADH(2-) + glycerone phosphate <=> sn-glycerol 3-phosphate(2-) + NAD(+)  (intracellular)
   Genes: hp908_0977

6. sn-Glycerol-3-phosphate:NADP+ 2-oxidoreductase, EC 1.1.1.261, 1.1.1.94
   H(+) + NADPH + glycerone phosphate <=> NADP(+) + sn-glycerol 3-phosphate(2-)  (intracellular)
   Genes: hp908_0977

7. Phosphatidylglycerophosphate phosphohydrolase, EC 3.1.3.27
   H2O + 3-(3-sn-phosphatidyl)-sn-glycerol 1-phosphate <=> sn-glycerol 3-phosphate(2-) + phosphate  (intracellular)
   Genes: hp908_0749

8. CDP-diacylglycerol:sn-glycerol-3-phosphate 3-phosphatidyltransferase, EC 2.7.8.5
   H(+) + CMP + 3-(3-sn-phosphatidyl)-sn-glycerol 1-phosphate <=> a CDP-diacylglycerol + sn-glycerol 3-phosphate(2-)  (intracellular)
   Genes: hp908_0447

9. CDP-diacylglycerol phosphatidylhydrolase, EC 3.6.1.26
   H2O + a CDP-diacylglycerol <=> 2 H(+) + a 1,2-diacylglycerol-3-phosphate + CMP  (intracellular)
   Genes: hp908_0882

10. ATP:1,2-diacylglycerol 3-phosphotransferase, EC 2.7.1.107
   H(+) + a 1,2-diacylglycerol-3-phosphate + ADP <=> ATP + 1,2-diacyl-sn-glycerol  (intracellular)
   Genes: hp908_0710

11. 1,2-diacyl-sn-glycerol 3-phosphate phosphohydrolase, EC 3.1.3.4, 3.1.3.81
   1,2-diacyl-sn-glycerol + phosphate <=> a 1,2-diacylglycerol-3-phosphate + H2O  (intracellular)
   Genes: hp908_0710

12. CTP:1,2-diacyl-sn-glycerol 3-phosphotransferase, EC 2.7.1.174
   H(+) + a 1,2-diacylglycerol-3-phosphate + CDP <=> 1,2-diacyl-sn-glycerol + CTP(3-)  (intracellular)
   Genes: hp908_0710

13. L-1-phosphatidylethanolamine:L-serine phosphatidyltransferase, EC 2.7.8.29
   ethanolamine + 3-sn-phosphatidyl-L-serine <=> sn-glycero-3-phosphoethanolamine zwitterion + L-serine  (intracellular)
   Genes: hp908_1361

14. Phosphatidylethanolamine 2-acylhydrolase, EC 3.1.1.4
   H2O + sn-glycero-3-phosphoethanolamine zwitterion <=> H(+) + fatty acid anion + 1-acyl-sn-glycero-3-phosphoethanolamine  (intracellular)
   Genes: hp908_0497

15. Phosphatidylcholine 1-acylhydrolase, EC 3.1.1.32
   H(+) + 2-acylglycerophosphocholine + fatty acid anion <=> H(+) + a 1,2-diacyl-sn-glycero-3-phosphocholine + H2O  (intracellular)
   Genes: hp908_0497

16. Phosphatidylcholine 2-acylhydrolase, EC 3.1.1.4
   H(+) + fatty acid anion + 1-acylglycerophosphocholine <=> H(+) + a 1,2-diacyl-sn-glycero-3-phosphocholine + H2O  (intracellular)
   Genes: hp908_0497

17. Phosphatidylserine 1-acylhydrolase, EC 3.1.1.32
   H2O + 3-sn-phosphatidyl-L-serine <=> 2-acyl-sn-glycero-3-phosphoserine + fatty acid anion  (intracellular)
   Genes: hp908_0497

18. Phosphatidylethanolamine 1-acylhydrolase, EC 3.1.1.32
   H2O + sn-glycero-3-phosphoethanolamine zwitterion <=> H(+) + fatty acid anion + 2-acyl-sn-glycero-3-phosphoethanolamine  (intracellular)
   Genes: hp908_0497

19. Phsophatidyl-L-serine carboxy-lyase, EC 4.1.1.65
   H(+) + 3-sn-phosphatidyl-L-serine <=> CO(2) + sn-glycero-3-phosphoethanolamine zwitterion  (intracellular)
   Genes: hp908_1361

Subsystem: Glycerophospholipid metabolism